L-lysine fermentation to acetate and butanoate in Ligilactobacillus salivarius UCC118
Subsystem of Generated by homology with MetaCyc database (JunGeng/Microbiota-D3), a genome-scale metabolic model of Ligilactobacillus salivarius UCC118. It holds 3 reactions and 4 genes.

1. acetyl-CoA C-acetyltransferase;acetoacetyl-CoA thiolase;acetyl-CoA acetyltransferase;acetoacetyl-CoA beta-ketothiolase, EC 2.3.1.9
   2 acetyl-CoA ⇌ acetoacetyl-CoA + CoA  (system)
   Genes: YP_535122.1
   Rhea 21039; KEGG R00238

2. acetate kinase, EC 2.7.2.1
   acetate + ATP ⇌ acetyl phosphate + ADP  (system)
   Genes: YP_536005.1 or YP_536211.1
   Rhea 11355; KEGG R00315

3. phosphate acetyltransferase;phosphotransacetylase, EC 2.3.1.8
   acetyl-CoA + phosphate ⇌ acetyl phosphate + CoA  (system)
   Genes: YP_536042.1
   Rhea 19524; KEGG R00230